Glyoxylate and dicarboxylate metabolism in an organism or community that the file does not name
Subsystem of SRR9220588.asm1 (Gibbons-Lab/2021_microbiome_course_data), a genome-scale metabolic model of an organism or community that the file does not name. It holds 5 reactions and 11 genes.
The model file names no subsystems; reactions are grouped by the subsystem or pathway that their identifiers have in BiGG, VMH, KEGG or MetaCyc, so a group may be only a fragment of its pathway.

1. 2-dehydro-3-deoxy-phosphogluconate aldolase, EC 4.1.3.16, 4.1.3.42
   4 Hydroxy 2 oxoglutarate <-> Glyoxylate + Pyruvate  (cytosol)
   Genes: k141_202_16 or k141_272_36

2. Glyoxylate oxidase
   Glyoxylate + H2O + NAD+ -> 2 H+ + NADH + Oxalate  (cytosol)
   Genes: k141_261_51

3. Glycolate oxidase, EC 1.1.3.15
   Glycolate + O2 -> Glyoxylate + Hydrogen peroxide  (cytosol)
   Genes: k141_36_46 or (k141_36_44 and k141_36_45) or (k141_36_44 and k141_36_45 and k141_36_46)

4. (3R)-3-Hydroxybutanoyl-CoA hydro-lyase, EC 4.2.1.55
   (R)-3-Hydroxybutyryl-CoA <-> Crotonoyl-CoA + H2O  (cytosol)
   Genes: k141_273_33 or k141_273_34 or k141_273_75

5. Tartronate semialdehyde reductase (NADP)
   2-Hydroxy-3-oxopropanoate + H+ + NADPH -> (R)-Glycerate + NADP+  (cytosol)
   Genes: k141_108_5 or k141_92_27